Scerevisiae_iND750 (cnapy-org/metabolic-pathway-maps): Cell Envelope Biosynthesis
Organism: an organism or community that the file does not name
3 reactions.
The model file names no subsystems; reactions are grouped by the subsystem or pathway that their identifiers have in BiGG, VMH, KEGG or MetaCyc, so a group may be only a fragment of its pathway.

- D-Fructose 6-phosphate + L-Glutamine → D-Glucosamine 6-phosphate + L-Glutamate in the cytosol. glutamine-fructose-6-phosphate transaminase (EC 2.6.1.16), no gene assigned.
- D-Glucosamine 1-phosphate ⇌ D-Glucosamine 6-phosphate in the cytosol. phosphoglucosamine mutase (EC 5.4.2.10), no gene assigned.
- H2O + 1D-myo-Inositol 1-phosphate → myo-Inositol + Phosphate in the cytosol. myo-inositol 1-phosphatase (EC 3.1.3.25), no gene assigned.